A KEGG organism pathway
Organism: Methanothermobacter sp. THM-2 (Prokaryotes > Archaea > Methanobacteriota > Methanothermobacter)
The steps and any description are KEGG's general ones. This genome's genes are matched to them by orthology.
Only part of this genome's gene assignments is listed here.

Reactions:
  2-Oxoadipate => Glutaryl-CoA. 2-Oxoadipate + CoA + NAD+ <=> Glutaryl-CoA + CO2 + NADH + H+ (R01933, EC 1.2.1.-). Catalysed by dihydrolipoyl dehydrogenase: FZP68_05855.
  Acetoacetyl-CoA => Acetyl-CoA. 2 Acetyl-CoA <=> CoA + Acetoacetyl-CoA (R00238, EC 2.3.1.9). Catalysed by acetyl-CoA C-acetyltransferase: FZP68_00660.

The pathway described above: Tryptophan metabolism - Methanothermobacter sp. THM-2
KEGG pathway metj00380
Class: Metabolism > Amino acid metabolism
